Microbial metabolism in diverse environments - Natranaeroarchaeum sulfidigenes (part 2 of 2)
KEGG pathway hara01120
Organism: Natranaeroarchaeum sulfidigenes (Prokaryotes > Archaea > Methanobacteriota > Natranaeroarchaeum)
The steps and any description are KEGG's general ones. This genome's genes are matched to them by orthology.

Further reactions
* 10-Formyltetrahydrofolate <=> 5,10-Methenyltetrahydrofolate. 5,10-Methenyltetrahydrofolate + H2O <=> 10-Formyltetrahydrofolate + H+ (R01655, EC 3.5.4.9). Catalysed by methylenetetrahydrofolate dehydrogenase (NADP+) / methenyltetrahydrofolate cyclohydrolase: folD (AArcS_0945).
* 5,10-Methenyltetrahydrofolate <=> 5,10-Methylenetetrahydrofolate. 5,10-Methylenetetrahydrofolate + NADP+ <=> 5,10-Methenyltetrahydrofolate + NADPH (R01220, EC 1.5.1.5). Catalysed by methylenetetrahydrofolate dehydrogenase (NADP+) / methenyltetrahydrofolate cyclohydrolase: folD.
* (2R)-3-Sulfolactate <=> 3-Sulfopyruvate. (2R)-3-Sulfolactate + NAD+ <=> 3-Sulfopyruvate + NADH + H+ (R07136, EC 1.1.1.37). Catalysed by malate dehydrogenase: mdh.
* L-Aspartate <=> 4-Phospho-L-aspartate. ATP + L-Aspartate <=> ADP + 4-Phospho-L-aspartate (R00480, EC 2.7.2.4). Catalysed by aspartate kinase: AArcS_0008.
* 4-Phospho-L-aspartate <=> L-Aspartate 4-semialdehyde. L-Aspartate 4-semialdehyde + Orthophosphate + NADP+ <=> 4-Phospho-L-aspartate + NADPH + H+ (R02291, EC 1.2.1.11). Catalysed by aspartate-semialdehyde dehydrogenase: asd2 (AArcS_1465).
* D-Ribulose 5-phosphate + Formaldehyde <=> D-arabino-Hex-3-ulose 6-phosphate (R05338, EC 4.1.2.43). Catalysed by bifunctional enzyme Fae/Hps: AArcS_1663.
* (S)-Malate <=> Pyruvate + CO2. (S)-Malate + NADP+ <=> Pyruvate + CO2 + NADPH + H+ (R00216, EC 1.1.1.40). Catalysed by malate dehydrogenase (oxaloacetate-decarboxylating)(NADP+): sfcA (AArcS_2397).
* 3'-Phosphoadenylyl sulfate <=> Sulfite. Thioredoxin + 3'-Phosphoadenylyl sulfate <=> Thioredoxin disulfide + Sulfite + Adenosine 3',5'-bisphosphate (R02021, EC 1.8.4.8). Catalysed by phosphoadenosine phosphosulfate reductase: cysH (AArcS_2265).
* Thiosulfate <=> Tetrathionate. 2 Thiosulfate + Decylubiquinone <=> Tetrathionate + Decylubiquinol (R07177, EC 1.8.5.2). Catalysed by thiosulfate dehydrogenase (quinone) large subunit: AArcS_0187, AArcS_0828, AArcS_2515.
* Acetaldehyde <=> Acetate. Acetaldehyde + NAD+ + H2O <=> Acetate + NADH + H+ (R00710, EC 1.2.1.3). Catalysed by aldehyde dehydrogenase (NAD+): putA3 (AArcS_2069).
* Acetate <=> Acetyl-CoA. ATP + Acetate + CoA <=> ADP + Acetyl-CoA + Orthophosphate (R00229, EC 6.2.1.13). Catalysed by acetate---CoA ligase (ADP-forming): acdAB (AArcS_1012).
* Pyruvate <=> Phosphoenolpyruvate. ATP + Pyruvate <=> ADP + Phosphoenolpyruvate (R00200, EC 2.7.1.40). Catalysed by pyruvate kinase: pykA2 (AArcS_2363).
* Phosphoenolpyruvate <=> Enolpyruvoyl-2-diphospho-5'-guanosine. Phosphoenolpyruvate + GTP <=> Enolpyruvoyl-2-diphospho-5'-guanosine + Diphosphate (R12646, EC 2.7.7.105). Catalysed by 2-phospho-L-lactate/phosphoenolpyruvate guanylyltransferase: AArcS_2544.
* Enolpyruvoyl-2-diphospho-5'-guanosine + 7,8-Didemethyl-8-hydroxy-5-deazariboflavin <=> Dehydro coenzyme F420-0. Enolpyruvoyl-2-diphospho-5'-guanosine + 7,8-Didemethyl-8-hydroxy-5-deazariboflavin <=> GMP + Dehydro coenzyme F420-0 (R12648, EC 2.7.8.28). Catalysed by LPPG:FO 2-phospho-L-lactate transferase: cofD.
* Pyruvate <=> Acetyl-CoA. Pyruvate + CoA + NAD+ <=> Acetyl-CoA + CO2 + NADH + H+ (R00209, EC 1.2.1.104). Catalysed by pyruvate dehydrogenase E1 component subunit alpha: acoA (AArcS_0312), acoA2 (AArcS_0434); pyruvate dehydrogenase E1 component subunit beta: acoB (AArcS_0311); dihydrolipoyl dehydrogenase: lpd (AArcS_0307), lpd2 (AArcS_1467); pyruvate dehydrogenase E2 component (dihydrolipoyllysine-residue acetyltransferase): aceF (AArcS_0310).
* Succinate semialdehyde <=> Succinate. Succinate semialdehyde + NAD+ + H2O <=> Succinate + NADH + H+ (R00713, EC 1.2.1.16). Catalysed by succinate-semialdehyde dehydrogenase / glutarate-semialdehyde dehydrogenase: putA.
* Succinate semialdehyde <=> Succinate. Succinate semialdehyde + NADP+ + H2O <=> Succinate + NADPH + H+ (R00714, EC 1.2.1.16, 1.2.1.79). Catalysed by succinate-semialdehyde dehydrogenase / glutarate-semialdehyde dehydrogenase: putA.
* (S)-3-Hydroxybutanoyl-CoA <=> Acetoacetyl-CoA. (S)-3-Hydroxybutanoyl-CoA + NADP+ <=> Acetoacetyl-CoA + NADPH + H+ (R01976, EC 1.1.1.157). Catalysed by 3-hydroxybutyryl-CoA dehydrogenase: fadB.
* L-Glutamate <=> L-Glutamine. 2 L-Glutamate + 2 Oxidized ferredoxin <=> L-Glutamine + 2-Oxoglutarate + 2 Reduced ferredoxin + 2 H+ (R00021, EC 1.4.7.1). Catalysed by glutamate synthase (ferredoxin): gltB (AArcS_2470).
* L-Glutamate <=> 2-Oxoglutarate. L-Glutamate + NAD+ + H2O <=> 2-Oxoglutarate + Ammonia + NADH + H+ (R00243, EC 1.4.1.3). Catalysed by glutamate dehydrogenase (NAD(P)+): gdhA, gdhA2.
* 2-Oxoglutarate <=> Succinyl-CoA. 2-Oxoglutarate + CoA + NAD+ <=> Succinyl-CoA + CO2 + NADH + H+ (R08549, EC 1.2.1.105). Catalysed by dihydrolipoyl dehydrogenase: lpd, lpd2.
* 4-Aminobutanoate <=> Succinate semialdehyde. 4-Aminobutanoate + 2-Oxoglutarate <=> Succinate semialdehyde + L-Glutamate (R01648, EC 2.6.1.19). Catalysed by 4-aminobutyrate aminotransferase: gabT (AArcS_0518).
* L-Glutamate <=> L-Glutamyl-tRNA(Glu). tRNA(Glu) + L-Glutamate + ATP <=> L-Glutamyl-tRNA(Glu) + Diphosphate + AMP (R05578, EC 6.1.1.17). Catalysed by glutamyl-tRNA synthetase: glnS (AArcS_1327).
* L-Glutamyl-tRNA(Glu) <=> (S)-4-Amino-5-oxopentanoate. L-Glutamyl-tRNA(Glu) + NADPH + H+ <=> (S)-4-Amino-5-oxopentanoate + tRNA(Glu) + NADP+ (R04109, EC 1.2.1.70). Catalysed by glutamyl-tRNA reductase: hemA (AArcS_0556), hemA2 (AArcS_2705).
* (S)-4-Amino-5-oxopentanoate <=> 5-Aminolevulinate. 5-Aminolevulinate <=> (S)-4-Amino-5-oxopentanoate (R02272, EC 5.4.3.8). Catalysed by glutamate-1-semialdehyde 2,1-aminomutase: hemL (AArcS_3142).
* 5-Aminolevulinate <=> Porphobilinogen. 2 5-Aminolevulinate <=> Porphobilinogen + 2 H2O (R00036, EC 4.2.1.24). Catalysed by porphobilinogen synthase: hemB (AArcS_3117).
* Porphobilinogen <=> Hydroxymethylbilane. 4 Porphobilinogen + H2O <=> Hydroxymethylbilane + 4 Ammonia (R00084, EC 2.5.1.61). Catalysed by hydroxymethylbilane synthase: hemC (AArcS_3139).
* Hydroxymethylbilane <=> Uroporphyrinogen III. Hydroxymethylbilane <=> Uroporphyrinogen III + H2O (R03165, EC 4.2.1.75). Catalysed by uroporphyrinogen-III synthase: hemD (AArcS_3137).
* Uroporphyrinogen III <=> Precorrin 2. 2 S-Adenosyl-L-methionine + Uroporphyrinogen III <=> 2 S-Adenosyl-L-homocysteine + Precorrin 2 (R03194, EC 2.1.1.107). Catalysed by uroporphyrin-III C-methyltransferase: cysG2 (AArcS_3138).
* 3-Phospho-D-glycerate <=> 3-Phosphonooxypyruvate. 3-Phospho-D-glycerate + NAD+ <=> 3-Phosphonooxypyruvate + NADH + H+ (R01513, EC 1.1.1.95). Catalysed by D-3-phosphoglycerate dehydrogenase / 2-oxoglutarate reductase: serA (AArcS_0590), serA3 (AArcS_2190), serA4 (AArcS_3076), serA5 (AArcS_3110).
* Glycerone phosphate <=> Methylglyoxal. Glycerone phosphate <=> Methylglyoxal + Orthophosphate (R01016, EC 4.2.3.3). Catalysed by methylglyoxal synthase: mgsA (AArcS_1870).
* D-Ribose 5-phosphate <=> 5-Phospho-alpha-D-ribose 1-diphosphate. ATP + D-Ribose 5-phosphate <=> AMP + 5-Phospho-alpha-D-ribose 1-diphosphate (R01049, EC 2.7.6.1). Catalysed by ribose-phosphate pyrophosphokinase: prsA (AArcS_3125).
* L-Serine <=> O-Acetyl-L-serine. L-Serine + Acetyl-CoA <=> O-Acetyl-L-serine + CoA (R00586, EC 2.3.1.30). Catalysed by serine O-acetyltransferase: cysE (AArcS_0733).
* Hydrogen sulfide + O-Acetyl-L-serine <=> Acetate + L-Cysteine. O-Acetyl-L-serine + Hydrogen sulfide <=> L-Cysteine + Acetate (R00897, EC 2.5.1.47). Catalysed by cysteine synthase: cysK (AArcS_0881), cysK2 (AArcS_0959).
* L-Serine <=> 5,10-Methylenetetrahydromethanopterin. L-Serine + 5,6,7,8-Tetrahydromethanopterin <=> 5,10-Methylenetetrahydromethanopterin + Glycine + H2O (R09099, EC 2.1.2.1). Catalysed by glycine hydroxymethyltransferase: glyA.
* 2-Phospho-D-glycerate <=> 3-Phospho-D-glycerate (R01518, EC 5.4.2.12). Catalysed by 2,3-bisphosphoglycerate-independent phosphoglycerate mutase: gpmI (AArcS_2847).
* alpha-D-Glucose 6-phosphate <=> beta-D-Fructose 6-phosphate (R02740, EC 5.3.1.9). Catalysed by glucose-6-phosphate isomerase: pgi.
* Formate <=> CO2. Formate + Coenzyme F420 <=> CO2 + Reduced coenzyme F420 (R10797, EC 1.17.98.3). Catalysed by formate dehydrogenase (coenzyme F420) alpha subunit: yjgC.
* Formaldehyde <=> Formate. Formaldehyde + NAD+ + H2O <=> Formate + NADH + H+ (R00604, EC 1.2.1.46). Catalysed by glutathione-independent formaldehyde dehydrogenase: tdh2 (AArcS_1773).
* Formaldehyde <=> 5,10-Methylenetetrahydromethanopterin. 5,6,7,8-Tetrahydromethanopterin + Formaldehyde <=> 5,10-Methylenetetrahydromethanopterin + H2O (R08058, EC 4.2.1.147). Catalysed by bifunctional enzyme Fae/Hps: AArcS_1663.
* Coenzyme F420 <=> Reduced coenzyme F420. Coenzyme F420 + Hydrogen <=> Reduced coenzyme F420 (R03025, EC 1.12.98.1). Catalysed by coenzyme F420 hydrogenase subunit beta: frhB (AArcS_2106).
* L-Aspartate 4-semialdehyde <=> (2S,4S)-4-Hydroxy-2,3,4,5-tetrahydrodipicolinate. L-Aspartate 4-semialdehyde + Pyruvate <=> (2S,4S)-4-Hydroxy-2,3,4,5-tetrahydrodipicolinate + H2O (R10147, EC 4.3.3.7). Catalysed by 4-hydroxy-tetrahydrodipicolinate synthase: dapA (AArcS_0226), dapA2 (AArcS_2462).
* 3-Oxopimeloyl-CoA <=> Glutaryl-CoA. 3-Oxopimeloyl-CoA + CoA <=> Glutaryl-CoA + Acetyl-CoA (R05586, EC 2.3.1.16). Catalysed by acetyl-CoA acyltransferase: paaJ, paaJ2, paaJ4.
* Urea <=> HCO3- + Ammonia. Urea + 2 H2O <=> HCO3- + 2 Ammonia (R13420, EC 3.5.1.5). Catalysed by urease subunit alpha: ureC (AArcS_0575); urease subunit beta: ureB (AArcS_0576); urease subunit gamma: ureA (AArcS_0574).
* Ammonia <=> L-Glutamine. ATP + L-Glutamate + Ammonia <=> ADP + Orthophosphate + L-Glutamine (R00253, EC 6.3.1.2). Catalysed by glutamine synthetase: glnA (AArcS_2911).
* Acrylic acid <=> Acrylamide. Acrylic acid + Ammonia <=> Acrylamide + H2O (R05551, EC 3.5.1.4). Catalysed by amidase: fmdA3 (AArcS_1856).
* Hydrogen sulfide <=> Sulfur. Hydrogen sulfide + NAD+ <=> Sulfur + NADH + H+ (R10419, EC 1.8.1.18). Catalysed by CoA-dependent NAD(P)H sulfur oxidoreductase: AArcS_1334.
* Hydrogen sulfide <=> Sulfur. Hydrogen sulfide + NADP+ <=> Sulfur + NADPH + H+ (R10438, EC 1.8.1.18). Catalysed by CoA-dependent NAD(P)H sulfur oxidoreductase: AArcS_1334.
* Thiosulfate <=> Sulfite. Thiosulfate + Cyanide ion <=> Sulfite + Thiocyanate (R01931, EC 2.8.1.1). Catalysed by thiosulfate/3-mercaptopyruvate sulfurtransferase: sseA (AArcS_0085), sseA2 (AArcS_0088).
* Thiosulfate <=> Hydrogen sulfide. Thiosulfate + Menaquinol <=> Sulfite + Hydrogen sulfide + Menaquinone (R10149, EC 1.8.5.5). Catalysed by thiosulfate reductase / polysulfide reductase chain A: bisC (AArcS_0641), bisC2 (AArcS_0990).
* UDP-glucose <=> UDP-glucuronate. UDP-glucose + H2O + 2 NAD+ <=> UDP-glucuronate + 2 NADH + 2 H+ (R00286, EC 1.1.1.22). Catalysed by UDPglucose 6-dehydrogenase: aglM (AArcS_0445).
* O-Phospho-L-serine <=> L-Serine. O-Phospho-L-serine + H2O <=> L-Serine + Orthophosphate (R00582, EC 3.1.3.3). Catalysed by phosphoserine phosphatase: serB (AArcS_3111).
* D-Fructose <=> D-Fructose 1-phosphate. ATP + D-Fructose <=> ADP + D-Fructose 1-phosphate (R00866, EC 2.7.1.3). Catalysed by ketohexokinase: rbsK (AArcS_0058).
* D-Fructose 1-phosphate <=> Glycerone phosphate. D-Fructose 1-phosphate <=> Glycerone phosphate + D-Glyceraldehyde (R02568, EC 4.1.2.13). Catalysed by fructose-bisphosphate aldolase, class II: fba; fructose-bisphosphate aldolase / 2-amino-3,7-dideoxy-D-threo-hept-6-ulosonate synthase: AArcS_2621.
* beta-D-Glucose <=> D-Glucono-1,5-lactone. beta-D-Glucose + NAD+ <=> D-Glucono-1,5-lactone + NADH + H+ (R01520, EC 1.1.1.47). Catalysed by glucose 1-dehydrogenase: fabG5 (AArcS_0927), fabG8 (AArcS_2091).
* beta-D-Glucose <=> D-Glucono-1,5-lactone. beta-D-Glucose + NADP+ <=> D-Glucono-1,5-lactone + NADPH + H+ (R01521, EC 1.1.1.47). Catalysed by glucose 1-dehydrogenase: fabG5, fabG8.
* beta-D-Glucose <=> beta-D-Glucose 6-phosphate. ATP + beta-D-Glucose <=> ADP + beta-D-Glucose 6-phosphate (R01600, EC 2.7.1.2). Catalysed by glucokinase: glk (AArcS_2357).
* alpha-D-Glucose <=> alpha-D-Glucose 6-phosphate. ATP + alpha-D-Glucose <=> ADP + alpha-D-Glucose 6-phosphate (R01786, EC 2.7.1.2). Catalysed by glucokinase: glk.
* D-Glucose 1-phosphate <=> alpha-D-Glucose 6-phosphate (R00959, EC 5.4.2.2). Catalysed by phosphomannomutase / phosphoglucomutase: manB4 (AArcS_3165).
* Benzoyl phosphate <=> Benzoate. Benzoyl phosphate + H2O <=> Benzoate + Orthophosphate (R01421, EC 3.6.1.7). Catalysed by acylphosphatase: acyP (AArcS_1765).
* Pyridoxine <=> Pyridoxal. Pyridoxine + NADP+ <=> Pyridoxal + NADPH + H+ (R01708, EC 1.1.1.65). Catalysed by pyridoxine 4-dehydrogenase: tas3 (AArcS_1206), tas4 (AArcS_1209).
* L-Homoserine <=> O-Phospho-L-homoserine. ATP + L-Homoserine <=> ADP + O-Phospho-L-homoserine (R01771, EC 2.7.1.39). Catalysed by homoserine kinase: thrB (AArcS_2946).
* O-Phospho-L-homoserine <=> L-Threonine. O-Phospho-L-homoserine + H2O <=> L-Threonine + Orthophosphate (R01466, EC 4.2.3.1). Catalysed by threonine synthase: thrC (AArcS_1343), thrC2 (AArcS_2535), thrC3 (AArcS_3104).
* L-Threonine <=> Glycine. L-Threonine <=> Glycine + Acetaldehyde (R00751, EC 4.1.2.48). Catalysed by threonine aldolase: csdA2 (AArcS_0352).
* L-Homoserine <=> L-Aspartate 4-semialdehyde. L-Homoserine + NAD+ <=> L-Aspartate 4-semialdehyde + NADH + H+ (R01773, EC 1.1.1.3). Catalysed by homoserine dehydrogenase: thrA (AArcS_2794).
* L-Homoserine <=> L-Aspartate 4-semialdehyde. L-Homoserine + NADP+ <=> L-Aspartate 4-semialdehyde + NADPH + H+ (R01775, EC 1.1.1.3). Catalysed by homoserine dehydrogenase: thrA.
* L-Homoserine <=> O-Succinyl-L-homoserine. Succinyl-CoA + L-Homoserine <=> CoA + O-Succinyl-L-homoserine (R01777, EC 2.3.1.46). Catalysed by homoserine O-acetyltransferase/O-succinyltransferase: met2 (AArcS_0092).
* N-Succinyl-LL-2,6-diaminoheptanedioate <=> LL-2,6-Diaminoheptanedioate. N-Succinyl-LL-2,6-diaminoheptanedioate + H2O <=> Succinate + LL-2,6-Diaminoheptanedioate (R02734, EC 3.5.1.18). Catalysed by succinyl-diaminopimelate desuccinylase: argE (AArcS_2300).
* meso-2,6-Diaminoheptanedioate <=> L-Lysine. meso-2,6-Diaminoheptanedioate <=> L-Lysine + CO2 (R00451, EC 4.1.1.20). Catalysed by diaminopimelate decarboxylase: lysA (AArcS_2298).
* D-Fructose <=> D-Fructose 1-phosphate. Protein N(pi)-phospho-L-histidine + D-Fructose <=> Protein histidine + D-Fructose 1-phosphate (R03232, EC 2.7.1.202). Catalysed by fructose PTS system EIIA component: ptsN (AArcS_0221); fructose PTS system EIIB component: fruB2 (AArcS_0224); fructose PTS system EIIBC or EIIC component: fruA (AArcS_0220).
* 7-Methyl-3-oxo-6-octenoyl-CoA <=> 5-Methylhex-4-enoyl-CoA + Acetyl-CoA. 7-Methyl-3-oxo-6-octenoyl-CoA + CoA <=> 5-Methylhex-4-enoyl-CoA + Acetyl-CoA (R08091, EC 2.3.1.16). Catalysed by acetyl-CoA acyltransferase: paaJ, paaJ2, paaJ4.
* 5-Methyl-3-oxo-4-hexenoyl-CoA <=> 3-Methylcrotonyl-CoA. 5-Methyl-3-oxo-4-hexenoyl-CoA + CoA <=> 3-Methylcrotonyl-CoA + Acetyl-CoA (R08095, EC 2.3.1.16). Catalysed by acetyl-CoA acyltransferase: paaJ, paaJ2, paaJ4.
* 2,3,4,5-Tetrahydrodipicolinate <=> (2S,4S)-4-Hydroxy-2,3,4,5-tetrahydrodipicolinate. 2,3,4,5-Tetrahydrodipicolinate + NAD+ + H2O <=> (2S,4S)-4-Hydroxy-2,3,4,5-tetrahydrodipicolinate + NADH + H+ (R04198, EC 1.17.1.8). Catalysed by 4-hydroxy-tetrahydrodipicolinate reductase: dapB (AArcS_2463).
* 2,3,4,5-Tetrahydrodipicolinate <=> (2S,4S)-4-Hydroxy-2,3,4,5-tetrahydrodipicolinate. 2,3,4,5-Tetrahydrodipicolinate + NADP+ + H2O <=> (2S,4S)-4-Hydroxy-2,3,4,5-tetrahydrodipicolinate + NADPH + H+ (R04199, EC 1.17.1.8). Catalysed by 4-hydroxy-tetrahydrodipicolinate reductase: dapB.
* 2,3,4,5-Tetrahydrodipicolinate <=> N-Succinyl-2-L-amino-6-oxoheptanedioate. Succinyl-CoA + 2,3,4,5-Tetrahydrodipicolinate + H2O <=> CoA + N-Succinyl-2-L-amino-6-oxoheptanedioate (R04365, EC 2.3.1.117). Catalysed by 2,3,4,5-tetrahydropyridine-2,6-dicarboxylate N-succinyltransferase: dapD (AArcS_2464).
* Chloroacetaldehyde <=> Chloroacetic acid. Chloroacetaldehyde + NAD+ + H2O <=> Chloroacetic acid + NADH + H+ (R05286, EC 1.2.1.3). Catalysed by aldehyde dehydrogenase (NAD+): putA3.
* trans-3-Chloroallyl aldehyde <=> trans-3-Chloroacrylic acid. trans-3-Chloroallyl aldehyde + H2O <=> trans-3-Chloroacrylic acid + 2 H+ (R05237, EC 1.2.1.3). Catalysed by aldehyde dehydrogenase (NAD+): putA3.
* cis-3-Chloroallyl aldehyde <=> cis-3-Chloroacrylic acid. cis-3-Chloroallyl aldehyde + H2O <=> cis-3-Chloroacrylic acid + 2 H+ (R05238, EC 1.2.1.3). Catalysed by aldehyde dehydrogenase (NAD+): putA3.
* Benzoylacetyl-CoA <=> Benzoyl-CoA. Benzoylacetyl-CoA + CoA <=> Benzoyl-CoA + Acetyl-CoA (R05506, EC 2.3.1.16). Catalysed by acetyl-CoA acyltransferase: paaJ, paaJ2, paaJ4.
* 2-Phenylacetamide <=> Phenylacetic acid. 2-Phenylacetamide + H2O <=> Phenylacetic acid + Ammonia (R02540, EC 3.5.1.4). Catalysed by amidase: fmdA3.
* Benzamide <=> Benzoate. Benzamide + H2O <=> Benzoate + Ammonia (R05590, EC 3.5.1.4). Catalysed by amidase: fmdA3.
* 2,4-Diamino-6-nitrotoluene <=> 2,4-Diamino-6-hydroxylaminotoluene (R08034, EC 1.2.7.1). Catalysed by pyruvate ferredoxin oxidoreductase alpha subunit: porA; pyruvate ferredoxin oxidoreductase beta subunit: porB.
* 3,24-Dioxocholest-4-en-26-oyl-CoA <=> 3-Oxochol-4-en-24-oyl-CoA. 3,24-Dioxocholest-4-en-26-oyl-CoA + CoA <=> 3-Oxochol-4-en-24-oyl-CoA + Propanoyl-CoA (R13467, EC 2.3.1.16). Catalysed by acetyl-CoA acyltransferase: paaJ, paaJ2, paaJ4.
* 3,22-Dioxochol-4-en-24-oyl-CoA <=> 3-Oxopregnene-20-carboxyl-CoA. 3,22-Dioxochol-4-en-24-oyl-CoA + CoA <=> 3-Oxopregnene-20-carboxyl-CoA + Acetyl-CoA (R13471, EC 2.3.1.16). Catalysed by acetyl-CoA acyltransferase: paaJ, paaJ2, paaJ4.
* 3-[(3aS,4S,5R,7aS)-5-Hydroxy-7a-methyl-1-oxooctahydro-1H-inden-4-yl]-3-oxopropanoyl-CoA <=> (3aS,4S,5R,7aS)-5-Hydroxy-7a-methyl-1-oxooctahydro-1H-indene-4-carboxyl-CoA + Acetyl-CoA. 3-[(3aS,4S,5R,7aS)-5-Hydroxy-7a-methyl-1-oxooctahydro-1H-inden-4-yl]-3-oxopropanoyl-CoA + CoA <=> (3aS,4S,5R,7aS)-5-Hydroxy-7a-methyl-1-oxooctahydro-1H-indene-4-carboxyl-CoA + Acetyl-CoA (R13479, EC 2.3.1.16). Catalysed by acetyl-CoA acyltransferase: paaJ, paaJ2, paaJ4.
* 9-Carboxy-6-methyl-3,7-dioxononanoyl-CoA <=> 7-Carboxy-4-methyl-5-oxoheptanoyl-CoA. 9-Carboxy-6-methyl-3,7-dioxononanoyl-CoA + CoA <=> 7-Carboxy-4-methyl-5-oxoheptanoyl-CoA + Acetyl-CoA (R13483, EC 2.3.1.16). Catalysed by acetyl-CoA acyltransferase: paaJ, paaJ2, paaJ4.

Other genes on the map
* tdh4 (AArcS_2327): Threonine dehydrogenase or related Zn-dependent dehydrogenase [K22969; EC 1.1.1.47]
* AArcS_2832: Cupin domain containing protein [K26933; EC 4.2.99.25]

Modules complete in this genome
* F420 biosynthesis, archaea (M00378)
* Assimilatory nitrate reduction, nitrate => ammonia (M00531)
* CAM (Crassulacean acid metabolism), dark (M00168)
* Semi-phosphorylative Entner-Doudoroff pathway, gluconate => glycerate-3P (M00308)
* Sulfur reduction, sulfur => sulfide (M00986)
